Inositol phosphate metabolism in Streptococcus agalactiae FSL F2 338
Subsystem of AGORA2 Streptococcus agalactiae FSL F2 338, a genome-scale metabolic model of Streptococcus agalactiae FSL F2 338, version 2.01. It holds 6 reactions and 5 genes.

reaction | equation | compartment | EC | gene rule | PMID
HMR_6568: ATP:1D-Myo-Inositol-1, 3, 4, 6-Tetrakisphosphate 5-Phosphotransferase | ATP + myo-inositol 1,3,4,6-tetrakisphosphate(8-) -> ADP + H+ + myo-inositol 1,3,4,5,6-pentakisphosphate(10-) | cytosol | 2.7.1.140 | WP_000604242.1 or SAG0045_RS0104415 | -
MINOHPPH: myo-Inositol-hexakisphosphate 6-phosphohydrolase | H2O + myo-inositol hexakisphosphate(12-) <-> myo-inositol 1,3,4,5,6-pentakisphosphate(10-) + phosphate | cytosol | - | SAG0045_RS0103170 | -
MI1PP: Myo-Inositol 1-Phosphatase | H2O + 1D-myo-inositol 1-phosphate(2-) -> myo-inositol + phosphate | cytosol | 3.1.3.25 | SAG0045_RS0102450 | -
MI3PP: Myo-Inositol 3-Phosphatase | H2O + 1D-myo-inositol 3-phosphate(2-) -> myo-inositol + phosphate | cytosol | 3.1.3.25 | SAG0045_RS0102450 | -
MI4PP: Myo-Inositol 4-Phosphatase | H2O + 1D-myo-inositol 4-phosphate(2-) -> myo-inositol + phosphate | cytosol | 3.1.3.25 | SAG0045_RS0102450 | -
PMIPPT: ATP:1-phosphatidyl-1D-myo-inositol-4-phosphate 5-phosphotransferase | ATP + 1-phosphatidyl-1D-myo-inositol 4-phosphate(3-) <-> ADP + H+ + phosphatidylinositol 4,5-bisphosphate | cytosol | - | QOR44_RS03075 [WP_001127193.1] | -